Caprolactam degradation - Rhizobium etli CIAT 652
KEGG pathway rec00930
Organism: Rhizobium etli CIAT 652 (Prokaryotes > Bacteria > Alphaproteobacteria > Rhizobium)
Genes are placed on KEGG's reference pathway by orthology. The organism may not use every step.
Class: Metabolism > Xenobiotics biodegradation and metabolism

Reactions
  epsilon-Caprolactone => 6-Hydroxyhexanoic acid. epsilon-Caprolactone + H2O <=> 6-Hydroxyhexanoic acid (R03751, EC 3.1.1.17, 3.1.1.83). Catalysed by gluconolactonase: RHECIAT_CH0003978; epsilon-lactone hydrolase: RHECIAT_CH0001790.
  5-Carboxy-2-pentenoyl-CoA => (3S)-3-Hydroxyadipyl-CoA. 5-Carboxy-2-pentenoyl-CoA + H2O <=> (3S)-3-Hydroxyadipyl-CoA (R06942, EC 4.2.1.17). Catalysed by enoyl-CoA hydratase: fadB1 (RHECIAT_CH0000394); 3-hydroxyacyl-CoA dehydrogenase / enoyl-CoA hydratase / 3-hydroxybutyryl-CoA epimerase: fadB2 (RHECIAT_CH0000632).
  (3S)-3-Hydroxyadipyl-CoA => 3-Oxoadipyl-CoA. (3S)-3-Hydroxyadipyl-CoA + NAD+ <=> 3-Oxoadipyl-CoA + NADH + H+ (R06941, EC 1.1.1.35). Catalysed by 3-hydroxyacyl-CoA dehydrogenase / enoyl-CoA hydratase / 3-hydroxybutyryl-CoA epimerase: fadB2.
